Lahtvee2016 - Automatically generated model for S. cerevisiae - etoh40_1 (BioModels MODEL1511100003): Salvage pathways
Organism: Saccharomyces cerevisiae
57 reactions.

reaction | equation | compartment | EC | gene rule | PMID
Adenylate kinase cytosolic | AMP + ATP ⇌ 2 ADP | cytosol | 2.7.4.3 | - | -
Adenylate kinase cytosolic | AMP + GTP ⇌ ADP + GDP | cytosol | 2.7.4.3 | - | -
AMP deaminase | AMP + H2O → D-ribose 5-phosphate + adenine | cytosol | 3.5.4.6 | - | -
Adenosine deaminase | adenine + H2O → hypoxanthine + NH3 | cytosol | 3.5.4.4 | - | -
Hypoxanthine-guanine phosphoribosyltransferase | 5-phospho-alpha-D-ribose 1-diphosphate + hypoxanthine → IMP + diphosphate | cytosol | 2.4.2.8 | - | -
Purine nucleoside phosphorylase | deoxyinosine + phosphate ⇌ 2-deoxyribose 1-phosphate + hypoxanthine | cytosol | 2.4.2.1 | - | -
Purine nucleoside phosphorylase | deoxyadenosine + phosphate ⇌ 2-deoxyribose 1-phosphate + adenine | cytosol | 2.4.2.1 | - | -
Purine nucleoside phosphorylase | deoxyguanosine + phosphate ⇌ 2-deoxyribose 1-phosphate + guanine | cytosol | 2.4.2.1 | - | -
Hypoxanthine-guanine phosphoribosyltransferase | 5-phospho-alpha-D-ribose 1-diphosphate + guanine → GMP + diphosphate | cytosol | 2.4.2.8 | - | -
5'-nucleotidase | GMP + H2O → guanosine + phosphate | cytosol | 3.1.3.5 | - | -
Purine nucleoside phosphorylase | alpha-D-ribose 1-phosphate + guanine ⇌ guanosine + phosphate | cytosol | 2.4.2.1 | - | -
Guanosine kinase | guanosine + ATP → GMP + ADP | cytosol | 2.7.1.73 | - | -
Uridine nucleosidase | guanosine + H2O → D-ribose + guanine | cytosol | 3.2.2.3 | - | -
Adenine phosphoribosyltransferase 1 | 5-phospho-alpha-D-ribose 1-diphosphate + adenine → AMP + diphosphate | cytosol | 2.4.2.7 | - | -
Purine nucleoside phosphorylase | alpha-D-ribose 1-phosphate + adenine ⇌ adenosine + phosphate | cytosol | 2.4.2.1 | - | -
Adenosine deaminase | adenosine + H2O → inosine + NH3 | cytosol | 3.5.4.4 | - | -
Purine nucleoside phosphorylase | alpha-D-ribose 1-phosphate + hypoxanthine ⇌ inosine + phosphate | cytosol | 2.4.2.1 | - | -
Inosine kinase | inosine + ATP → IMP + ADP | cytosol | 2.7.1.73 | - | -
Uridine nucleosidase | adenosine + H2O → D-ribose + adenine | cytosol | 3.2.2.3 | - | -
Adenosine kinase | adenosine + ATP → AMP + ADP | cytosol | 2.7.1.20 | - | -
CMP glycosylase | CMP + H2O → cytosine + D-ribose 5-phosphate | cytosol | 3.2.2.10 | - | -
Ribonucleoside-diphosphate reductase large chain 1 | ADP + reduced thioredoxin → dADP + H2O + oxidized thioredoxin | cytosol | 1.17.4.1 | - | -
Adenylate kinase, dAMP kinase | dAMP + ATP ⇌ ADP + dADP | cytosol | 2.7.4.11 | - | -
Nucleoside diphosphate kinase | dADP + ATP ⇌ ADP + dATP | cytosol | 2.7.4.6 | - | -
Ribonucleoside-diphosphate reductase large chain 1 | GDP + reduced thioredoxin → dGDP + H2O + oxidized thioredoxin | cytosol | 1.17.4.1 | - | -
Nucleoside diphosphate kinase | dGDP + ATP ⇌ ADP + dGTP | cytosol | 2.7.4.6 | - | -
Nucleoside triphosphatase | dGTP + 3 H2O → deoxyguanosine + 3 phosphate | cytosol | 3.6.1.- | - | -
Ribonucleoside-diphosphate reductase large chain 1 | CDP + reduced thioredoxin → dCDP + H2O + oxidized thioredoxin | cytosol | 1.17.4.1 | - | -
Nucleoside diphosphate kinase | ATP + dCDP ⇌ ADP + dCTP | cytosol | 2.7.4.6 | - | -
Ribonucleoside-diphosphate reductase large chain 1 | UDP + reduced thioredoxin → dUDP + H2O + oxidized thioredoxin | cytosol | 1.17.4.1 | - | -
Uridylate kinase | ATP + dUMP ⇌ ADP + dUDP | cytosol | 2.7.4.- | - | -
Nucleoside diphosphate kinase | ATP + dUDP ⇌ ADP + dUTP | cytosol | 2.7.4.6 | - | -
Ribonucleoside-diphosphate reductase large chain 2 | ADP + reduced thioredoxin → dADP + H2O + oxidized thioredoxin | cytosol | 1.17.4.1 | - | -
5'-nucleotidase | dUMP + H2O → deoxyuridine + phosphate | cytosol | 3.1.3.5 | - | -
5'-nucleotidase | dTMP + H2O → thymidine + phosphate | cytosol | 3.1.3.5 | - | -
5'-nucleotidase | dAMP + H2O → deoxyadenosine + phosphate | cytosol | 3.1.3.5 | - | -
Adenosine deaminase | deoxyadenosine + H2O → deoxyinosine + NH3 | cytosol | 3.5.4.4 | - | -
5'-nucleotidase | dGMP + H2O → deoxyguanosine + phosphate | cytosol | 3.1.3.5 | - | -
5'-nucleotidase | dCMP + H2O → deoxycytidine + phosphate | cytosol | 3.1.3.5 | - | -
5'-nucleotidase | AMP + H2O → adenosine + phosphate | cytosol | 3.1.3.5 | - | -
Uridine phosphorylase | uridine + phosphate ⇌ uracil + alpha-D-ribose 1-phosphate | cytosol | 2.4.2.3 | - | -
Purine nucleoside phosphorylase | alpha-D-ribose 1-phosphate + xanthine ⇌ xanthosine + phosphate | cytosol | 2.4.2.1 | - | -
Nucleoside triphosphatase | GTP + 3 H2O → guanosine + 3 phosphate | cytosol | 3.6.1.- | - | -
Ribonucleoside-triphosphate reductase | ATP + reduced thioredoxin → dATP + H2O + oxidized thioredoxin | cytosol | 1.17.4.2 | - | -
Ribonucleoside-triphosphate reductase | GTP + reduced thioredoxin → dGTP + H2O + oxidized thioredoxin | cytosol | 1.17.4.2 | - | -
Xanthine phosphoribosyltransferase 1 | 5-phospho-alpha-D-ribose 1-diphosphate + xanthine → xanthosine 5'-phosphate + diphosphate | cytosol | 2.4.2.- | - | -
5'-nucleotidase | xanthosine 5'-phosphate + H2O → xanthosine + phosphate | cytosol | 3.1.3.5 | - | -
Nucleoside diphosphate kinase | ATP + UDP ⇌ ADP + UTP | cytosol | 2.7.4.6 | - | -
Ribonucleoside-triphosphate reductase | UTP + reduced thioredoxin → dUTP + H2O + oxidized thioredoxin | cytosol | 1.17.4.2 | - | -
Nucleoside diphosphate kinase | ATP + CDP ⇌ ADP + CTP | cytosol | 2.7.4.6 | - | -
Ribonucleoside-triphosphate reductase | CTP + reduced thioredoxin → dCTP + H2O + oxidized thioredoxin | cytosol | 1.17.4.2 | - | -
Nucleoside diphosphate kinase | dTDP + ATP ⇌ ADP + dTTP | cytosol | 2.7.4.6 | - | -
Nucleoside diphosphate kinase | GDP + ATP ⇌ ADP + GTP | cytosol | 2.7.4.6 | - | -
Adenylate kinase 2 | AMP + ATP ⇌ 2 ADP | mitochondria | 2.7.4.3 | - | -
Adenylate kinase 2 | AMP + GTP ⇌ ADP + GDP | mitochondria | 2.7.4.3 | - | -
Adenylate kinase cytosolic | AMP + ITP ⇌ IDP + ADP | cytosol | 2.7.4.3 | - | -
Nucleoside diphosphate kinase | IDP + ATP ⇌ ITP + ADP | cytosol | 2.7.4.6 | - | -